One subsystem of AGORA2 Salmonella enterica subsp enterica serovar Montevideo str SARB31, a genome-scale metabolic model of Salmonella enterica subsp enterica serovar Montevideo str SARB31, version 2.01: 23 reactions and 21 genes.

1. Carbamoyl-Phosphate Synthase (Glutamine-Hydrolysing), EC 6.3.5.5
   2 ATP + L-glutamine + H2O + Bicarbonate → 2 ADP + Carbamoyl phosphate + L-glutamate + 2 H+ + phosphate  (cytosol)
   Genes: 749952.3.3371_4.peg or 749952.3.3372_1.peg

2. aspartate carbamoyltransferase, EC 2.1.3.2
   L-aspartate + Carbamoyl phosphate → N-Carbamoyl-L-aspartate + H+ + phosphate  (cytosol)
   Genes: 749952.3.1755_5.peg

3. Dihydroorotase, EC 3.5.2.3
   (S)-dihydroorotate + H2O ⇌ N-Carbamoyl-L-aspartate + H+  (cytosol)
   Genes: 749952.3.1074_6.peg

4. CTP Synthase (Glutamine), EC 6.3.4.2
   ATP + L-glutamine + H2O + UTP → ADP + CTP + L-glutamate + 2 H+ + phosphate  (cytosol)
   Genes: 749952.3.258_19.peg

5. dihydoorotic acid dehydrogenase (quinone8), EC 1.3.5.2
   (S)-dihydroorotate + Ubiquinone-8 → Orotate + Ubiquinol-8  (cytosol)
   Genes: 749952.3.966_12.peg

6. Orotidine-5-phosphate pyrophosphate phosphoribosyltransferase, EC 2.4.2.10
   Orotate + 5-Phospho-alpha-D-ribose 1-diphosphate → Orotidine 5-phosphate + Diphosphate  (cytosol)
   Genes: 749952.3.3204_13.peg

7. Orotidine-5-Phosphate Decarboxylase, EC 4.1.1.23
   H+ + Orotidine 5-phosphate → CO2 + UMP  (cytosol)
   Genes: 749952.3.4046_14.peg

8. dihydroorotic acid (menaquinone-8), EC 1.3.5.2
   (S)-dihydroorotate + Menaquinone 8 → Menaquinol 8 + Orotate  (cytosol)
   Genes: 749952.3.966_12.peg

9. Uridine Kinase (ATP:Uridine), EC 2.7.1.213, 2.7.1.48
   ATP + Uridine → ADP + H+ + UMP  (cytosol)
   Genes: SEEM031_RS37900 or WP_000132082.1 or (WP_000806772.1 or SEEM031_RS24660)

10. cytidine kinase (dCTP:Cytidine), EC 2.7.1.48
   Cytidine + dCTP → CMP + dCDP + H+  (cytosol)
   Genes: SEEM031_RS37900 or (SEEM031_RS24660 or WP_000806772.1)

11. cytidine kinase (dUTP:Cytidine), EC 2.7.1.48
   Cytidine + dUTP → CMP + dUDP + H+  (cytosol)
   Genes: SEEM031_RS37900 or (SEEM031_RS24660 or WP_000806772.1)

12. cytidine kinase (dATP:Cytidine), EC 2.7.1.48
   Cytidine + dATP → CMP + dADP + H+  (cytosol)
   Genes: SEEM031_RS37900 or (SEEM031_RS24660 or WP_000806772.1)

13. cytidine kinase (dGTP:Cytidine), EC 2.7.1.48
   Cytidine + dGTP → CMP + dGDP + H+  (cytosol)
   Genes: SEEM031_RS37900 or (WP_000806772.1 or SEEM031_RS24660)

14. cytidine kinase (dTTP:Cytidine), EC 2.7.1.48
   Cytidine + dTTP → CMP + dTDP + H+  (cytosol)
   Genes: SEEM031_RS37900 or (SEEM031_RS24660 or WP_000806772.1)

15. uridine kinase (GTP:Uridine), EC 2.7.1.48
   GTP + Uridine → GDP + H+ + UMP  (cytosol)
   Genes: SEEM031_RS37900 or WP_000132082.1 or (SEEM031_RS24660 or WP_000806772.1)

16. uridine kinase (ITP:Uridine), EC 2.7.1.48
   ITP(3-) + Uridine → H+ + IDP(3-) + UMP  (cytosol)
   Genes: SEEM031_RS37900 or WP_000132082.1 or (SEEM031_RS24660 or WP_000806772.1)

17. uridine kinase (UTP:Uridine), EC 2.7.1.48
   Uridine + UTP → H+ + UDP + UMP  (cytosol)
   Genes: SEEM031_RS37900 or (SEEM031_RS24660 or WP_000806772.1)

18. uridine kinase (dCTP:Uridine), EC 2.7.1.48
   dCTP + Uridine → dCDP + H+ + UMP  (cytosol)
   Genes: SEEM031_RS37900 or (SEEM031_RS24660 or WP_000806772.1)

19. uridine kinase (dUTP:Uridine), EC 2.7.1.48
   dUTP + Uridine → dUDP + H+ + UMP  (cytosol)
   Genes: SEEM031_RS37900 or (WP_000806772.1 or SEEM031_RS24660)

20. uridine kinase (dATP:Uridine), EC 2.7.1.48
   dATP + Uridine → dADP + H+ + UMP  (cytosol)
   Genes: SEEM031_RS37900 or (WP_000806772.1 or SEEM031_RS24660)

21. uridine kinase (dGTP:Uridine), EC 2.7.1.48
   dGTP + Uridine → dGDP + H+ + UMP  (cytosol)
   Genes: SEEM031_RS37900 or (SEEM031_RS24660 or WP_000806772.1)

22. uridine kinase (dTTP:Uridine), EC 2.7.1.48
   dTTP + Uridine → dTDP + H+ + UMP  (cytosol)
   Genes: SEEM031_RS37900 or (SEEM031_RS24660 or WP_000806772.1)

23. yUMP synthetase, EC 4.2.1.70
   alpha-D-Ribose 5-phosphate + uracil ⇌ H2O + Pseudouridine 5-phosphate  (cytosol)
   Genes: (SEEM031_RS33775 and SEEM031_RS29590) or (SEEM031_RS28680 and SEEM031_RS38370 and SEEM031_RS35365 and (SEEM031_RS36840 or WP_000079130.1) and SEEM031_RS39540 and SEEM031_RS42605)

Subsystem: Pyrimidine synthesis